SRR9205562.asm1 (Gibbons-Lab/2021_microbiome_course_data): Transport, extracellular
Organism: an organism or community that the file does not name
40 reactions and 30 genes.
The model file names no subsystems; reactions are grouped by the subsystem or pathway that their identifiers have in BiGG, VMH, KEGG or MetaCyc, so a group may be only a fragment of its pathway.

reaction | equation | compartment | EC | gene rule | PMID
ABTt: L arabinitol transport via passive diffusion | L Arabinitol [extracellular space] <=> L Arabinitol [cytosol] | several | - | - | -
ACALDt: Acetaldehyde reversible transport | Acetaldehyde [extracellular space] <=> Acetaldehyde [cytosol] | several | - | none (spontaneous) | -
ALAt2r: L alanine reversible transport via proton symport | L-Alanine [extracellular space] + H+ [extracellular space] => L-Alanine [cytosol] + H+ [cytosol] | several | - | k141_43_42 | -
ALAt4: Alanine-Sodium symporter | L-Alanine [extracellular space] + Sodium [extracellular space] => L-Alanine [cytosol] + Sodium [cytosol] | several | - | k141_43_42 or k141_93_290 | -
ASNt4: L-asparagine transport in via sodium symport | L-Asparagine [extracellular space] + Sodium [extracellular space] => L-Asparagine [cytosol] + Sodium [cytosol] | several | - | k141_93_290 | -
BZt: Benzoate transport (diffusion) | Benzoate [extracellular space] <=> Benzoate [cytosol] | several | - | none (spontaneous) | -
CAATPS | ATP [cytosol] + 2 Calcium [cytosol] + H2O [cytosol] => ADP [cytosol] + 2 Calcium [extracellular space] + H+ [extracellular space] + Phosphate [cytosol] | several | - | k141_95_91 | -
CO2t: CO2 transporter via diffusion | CO2 [extracellular space] <=> CO2 [cytosol] | several | - | none (spontaneous) | -
DRIBabc: Deoxyribose transport via ABC system | ATP [cytosol] + Deoxyribose [extracellular space] + H2O [cytosol] => ADP [cytosol] + Deoxyribose [cytosol] + H+ [cytosol] + Phosphate [cytosol] | several | - | k141_93_69 | -
D_LACt2: D lactate transport via proton symport | H+ [extracellular space] + D-Lactate [extracellular space] => H+ [cytosol] + D-Lactate [cytosol] | several | - | k141_90_57 | -
FE2t: Iron  II  transport | Fe2+ [extracellular space] => Fe2+ [cytosol] | several | - | k141_104_149 or k141_43_47 or k141_89_20 or k141_93_78 | -
GCALDt: Glycoaldehydye reversible transport | Glycolaldehyde [extracellular space] <=> Glycolaldehyde [cytosol] | several | - | - | -
GLCt2: D-glucose transport in via proton symport | D-Glucose [extracellular space] + H+ [extracellular space] => D-Glucose [cytosol] + H+ [cytosol] | several | - | k141_35_19 or k141_93_236 | -
GLYALDt: Glyceraldehyde facilitated diffusion | D-Glyceraldehyde [extracellular space] <=> D-Glyceraldehyde [cytosol] | several | - | k141_89_58 | -
GLYCLTt: Glycolate transport via diffusion | Glycolate [extracellular space] <=> Glycolate [cytosol] | several | - | - | -
GLYCLTt2r: Glycolate transport via proton symport, reversible | Glycolate [extracellular space] + H+ [extracellular space] => Glycolate [cytosol] + H+ [cytosol] | several | - | k141_90_57 | -
GLYCt: Glycerol transport via channel | Glycerol [cytosol] <=> Glycerol [extracellular space] | several | - | k141_89_58 | -
GLYt2r: Glycine reversible transport via proton symport | Glycine [extracellular space] + H+ [extracellular space] => Glycine [cytosol] + H+ [cytosol] | several | - | k141_43_42 | -
GLYt4: Glycine transport via sodium symport | Glycine [extracellular space] + Sodium [extracellular space] => Glycine [cytosol] + Sodium [cytosol] | several | - | k141_93_290 | -
GUAt: Guanine transport | Guanine [extracellular space] <=> Guanine [cytosol] | several | - | k141_94_3 | -
H2Ot: H2O transport via diffusion | H2O [extracellular space] <=> H2O [cytosol] | several | - | k141_110_256 or k141_35_19 or k141_89_58 (can also be spontaneous) | -
Kt2r: Potassium reversible transport  via proton symport | H+ [extracellular space] + Potassium [extracellular space] => H+ [cytosol] + Potassium [cytosol] | several | - | k141_30_16 or (k141_30_16 and k141_87_93) | -
L_LACt2r: L lactate reversible transport via proton symport | H+ [extracellular space] + L-Lactate [extracellular space] => H+ [cytosol] + L-Lactate [cytosol] | several | - | k141_90_57 | -
MANt2: D mannose transport in via proton symport | H+ [extracellular space] + D-Mannose [extracellular space] => H+ [cytosol] + D-Mannose [cytosol] | several | - | k141_35_99 | -
NAt: Sodium transport (uniport) | Sodium [extracellular space] => Sodium [cytosol] | several | - | k141_35_19 or k141_35_8 | -
NAt3_1: Sodium proton antiporter  HNA is 11 | H+ [extracellular space] + Sodium [cytosol] => H+ [cytosol] + Sodium [extracellular space] | several | - | k141_11_142 or k141_30_98 or k141_98_87 | -
NH4t: Ammonia reversible transport | Ammonium [extracellular space] <=> Ammonium [cytosol] | several | - | k141_87_100 | -
NOt: NO transport (diffusion) | Nitric oxide [extracellular space] <=> Nitric oxide [cytosol] | several | - | - | -
OCDCEAt: Octadecenoate  n C181  transport in via uniport | Octadecenoate (n-C18:1) [extracellular space] <=> Octadecenoate (n-C18:1) [cytosol] | several | - | - | -
PHEMEt: Heme transport | Protoheme [extracellular space] <=> Protoheme [cytosol] | several | - | - | -
PIt2r: Phosphate reversible transport via symport | H+ [extracellular space] + Phosphate [extracellular space] => H+ [cytosol] + Phosphate [cytosol] | several | - | k141_30_46 or k141_63_106 | -
PROt2r: L proline reversible transport via proton symport | H+ [extracellular space] + L-Proline [extracellular space] => H+ [cytosol] + L-Proline [cytosol] | several | - | k141_9_8 | -
PROt4: Na+/Proline-L symporter | Sodium [extracellular space] + L-Proline [extracellular space] => Sodium [cytosol] + L-Proline [cytosol] | several | - | k141_35_8 | -
PTRCORNt7: Putrescine/ornithine antiporter | Ornithine [cytosol] + Putrescine [extracellular space] <=> Ornithine [extracellular space] + Putrescine [cytosol] | several | - | - | -
SPMDt3i: Spermidine transport in via proton antiport | H+ [extracellular space] + Spermidine [cytosol] => H+ [cytosol] + Spermidine [extracellular space] | several | - | - | -
SUCCt2r: Succinate transport via proton symport | H+ [extracellular space] + Succinate [extracellular space] => H+ [cytosol] + Succinate [cytosol] | several | - | k141_34_103 | -
THYMt: Thymine reversible transport via facilated diffusion | Thymine [extracellular space] <=> Thymine [cytosol] | several | - | k141_94_3 | -
URAt: Uracil transport via facilated diffusion | Uracil [extracellular space] <=> Uracil [cytosol] | several | - | k141_87_285 or k141_94_3 | -
UREAt: Urea transport via facilitate diffusion | Urea [extracellular space] <=> Urea [cytosol] | several | - | k141_35_19 or k141_35_8 or k141_80_51 or k141_89_58 | -
XYLt: D xylose reversible transport | D-Xylose [extracellular space] <=> D-Xylose [cytosol] | several | - | k141_1_144 or k141_58_143 | -

Genes: k141_43_42, k141_93_290, k141_95_91, k141_93_69, k141_90_57, k141_104_149, k141_43_47, k141_89_20, k141_93_78, k141_35_19, k141_93_236, k141_89_58, k141_94_3, k141_110_256, k141_30_16, k141_87_93, k141_35_99, k141_35_8, k141_11_142, k141_30_98, k141_98_87, k141_87_100, k141_30_46, k141_63_106, k141_9_8, k141_34_103, k141_87_285, k141_80_51, k141_1_144, k141_58_143